One subsystem of 574093.3 (emmamglass/Bacterial_Pathogens_GENRE_Database), a genome-scale metabolic model of Streptococcus pneumoniae AP200: 21 reactions and 32 genes.
The model file names no subsystems; reactions are grouped by the subsystem or pathway that their identifiers have in BiGG, VMH, KEGG or MetaCyc, so a group may be only a fragment of its pathway.
The model names genes by KEGG entries, such as spx:SPG_1323. These are probably homologs, not this organism's own genes.

1. Alanine---Trna Ligase, EC 6.1.1.7
   tRNA(Ala) + ATP + L-Alanine <-> L-Alanyl-tRNA + PPi + AMP + H+  (cytosol)
   Genes: spx:SPG_1323

2. L-Serine:tRNA(Ser) ligase (AMP-forming), EC 6.1.1.11
   tRNA(Ser) + ATP + L-Serine <-> L-Seryl-tRNA(Ser) + PPi + AMP + 2 H+  (cytosol)
   Genes: spn:SP_0411

3. L-Phenylalanine:tRNA(Ala) ligase (AMP-forming), EC 6.1.1.20
   L-Phenylalanine + tRNA(Phe) + ATP <-> L-Phenylalanyl-tRNA(Phe) + PPi + AMP + H+  (cytosol)
   Genes: spd:SPD_0504 or fau:Fraau_2446 or snp:SPAP_0572

4. L-Lysine:tRNALys ligase (AMP-forming), EC 6.1.1.6
   L-Lysine + tRNA(Lys) + ATP <-> L-Lysyl-tRNA + PPi + AMP  (cytosol)
   Genes: snp:SPAP_0690 or ahk:NCTC10172_01115

5. Glycine:tRNA(Gly) ligase (AMP-forming), EC 6.1.1.14
   tRNA(Gly) + ATP + Glycine <-> Glycyl-tRNA(Gly) + PPi + AMP + H+  (cytosol)
   Genes: snp:SPAP_1503 or snp:SPAP_1502

6. Aspartyl-tRNA synthetase, EC 6.1.1.12, 6.1.1.23
   L-Aspartate + tRNA(Asp) + ATP <-> L-Aspartyl-tRNA(Asp) + PPi + AMP + H+  (cytosol)
   Genes: spx:SPG_2051

7. L-Tyrosine:tRNA(Tyr) ligase (AMP-forming), EC 6.1.1.1
   L-Tyrosine + tRNA(Tyr) + ATP <-> L-Tyrosyl-tRNA(Tyr) + PPi + AMP + H+  (cytosol)
   Genes: mbc:MYB_02065 or snm:SP70585_2206

8. Histidyl-tRNA synthetase, EC 6.1.1.21
   L-Histidine + tRNA(His) + ATP <-> L-Histidyl-tRNA(His) + PPi + AMP + H+  (cytosol)
   Genes: snp:SPAP_2171

9. L-Leucine:tRNA(Leu) ligase (AMP-forming), EC 6.1.1.4
   L-Leucine + tRNA(Leu) + ATP <-> L-Leucyl-tRNA + PPi + AMP + H+  (cytosol)
   Genes: snp:SPAP_0303

10. Arginyl-tRNA synthetase, EC 6.1.1.19
   L-Arginine + tRNA(Arg) + ATP <-> L-Arginyl-tRNA + PPi + AMP + H+  (cytosol)
   Genes: snp:SPAP_2124

11. L-Valine:tRNAVal ligase (AMP-forming), EC 6.1.1.9
   L-Valine + tRNA(Val) + ATP <-> L-Valyl-tRNA(Val) + PPi + AMP + H+  (cytosol)
   Genes: snp:SPAP_0559

12. L-Cysteine:tRNA(Cys) ligase (AMP-forming), EC 6.1.1.16
   tRNA(Cys) + ATP + L-Cysteine <-> L-Cysteinyl-tRNA(Cys) + PPi + AMP + H+  (cytosol)
   Genes: mpu:MYPU_1770 or snu:SPNA45_01508

13. Isoleucyl-tRNA synthetase, EC 6.1.1.5
   L-Isoleucine + tRNA(Ile) + ATP <-> L-Isoleucyl-tRNA(Ile) + PPi + AMP + H+  (cytosol)
   Genes: spn:SP_1659 or gxl:H845_2502

14. L-Methionine:tRNAMet ligase (AMP-forming), EC 6.1.1.10
   tRNA(Met) + ATP + L-Methionine <-> PPi + AMP + H+ + L-Methionyl-tRNA  (cytosol)
   Genes: snp:SPAP_0763

15. L-Proline:tRNA(Pro) ligase (AMP-forming), EC 6.1.1.15
   tRNA(Pro) + ATP + L-Proline <-> L-Prolyl-tRNA(Pro) + PPi + AMP + 2 H+  (cytosol)
   Genes: snv:SPNINV200_02450

16. L-Tryptophan -tRNA(Trp) ligase (AMP-forming), EC 6.1.1.2
   tRNA(Trp) + ATP + L-Tryptophan <-> L-Tryptophanyl-tRNA(Trp) + PPi + AMP + H+  (cytosol)
   Genes: spn:SP_2229

17. Asparaginyl-Trna Synthetase, Miotchondrial, EC 6.1.1.22
   tRNA(Asn) + ATP + L-Asparagine <-> PPi + AMP + H+ + Asn-tRNA(Asn)  (cytosol)
   Genes: spn:SP_1542

18. Asp-tRNA(Asn):L-glutamine amido-ligase (ADP-forming), EC 6.3.5.6
   Asn-tRNA(Asn) + ADP + Phosphate + L-Glutamate + 2 H+ <-> Asp-tRNA(Asn) + H2O + ATP + L-Glutamine  (cytosol)
   Genes: snp:SPAP_0451 or spn:SP_0438 or ert:EUR_22340 or snp:SPAP_0452 or era:ERE_19120 or ere:EUBREC_1168

19. Glu-Trna(Gln):L-Glutamine Amido-Ligase(Adp-Forming), EC 6.3.5.7
   Glu-tRNA(Gln) + H2O + ATP + L-Glutamine <-> Gln-tRNA(Gln) + ADP + Phosphate + L-Glutamate + H+  (cytosol)
   Genes: snp:SPAP_0451 or spn:SP_0438 or ert:EUR_22340 or snp:SPAP_0452 or era:ERE_19120 or ere:EUBREC_1168

20. Glutamate-Trna Ligase (Glutamyl-Trna Synthetase) (Glurs), Putative, EC 6.1.1.24
   tRNA(Gln) + ATP + L-Glutamate <-> PPi + AMP + Glu-tRNA(Gln)  (cytosol)
   Genes: spn:SP_2069

21. L-Threonine:tRNA(Thr) ligase (AMP-forming), EC 6.1.1.3
   tRNA(Thr) + ATP + L-Threonine <-> L-Threonyl-tRNA(Thr) + PPi + AMP + 2 H+  (cytosol)
   Genes: snt:SPT_1570

Genes: spx:SPG_1323, spn:SP_0411, spd:SPD_0504, fau:Fraau_2446, snp:SPAP_0572, snp:SPAP_0451, spn:SP_0438, ert:EUR_22340, snp:SPAP_0452, era:ERE_19120, ere:EUBREC_1168, snp:SPAP_0690, ahk:NCTC10172_01115, snp:SPAP_1503, snp:SPAP_1502, spx:SPG_2051, mbc:MYB_02065, snm:SP70585_2206, snp:SPAP_2171, snp:SPAP_0303, snp:SPAP_2124, snp:SPAP_0559, mpu:MYPU_1770, snu:SPNA45_01508, spn:SP_1659, gxl:H845_2502, spn:SP_2069, snp:SPAP_0763, snv:SPNINV200_02450, spn:SP_2229, spn:SP_1542, snt:SPT_1570

Subsystem: Aminoacyl-tRNA biosynthesis